AGORA2 Streptococcus infantarius subsp infantarius ATCC BAA 102: Plant polysaccharide degradation
Organism: Streptococcus infantarius subsp infantarius ATCC BAA 102
4 reactions and 4 genes.

- H2O + Stachyose <-> D-Galactose + Raffinose in the cytosol. a-galactosidase (stachyose) (EC 3.2.1.22), encoded by 471872.6.peg.642. MetaNetX MNXR35877.
- H2O + Raffinose -> D-Galactose + Sucrose in the cytosol. Raffinose galactohydrolase (EC 3.2.1.22), encoded by 471872.6.peg.642. MetaNetX MNXR32322.
- H2O + Raffinose -> D-Fructose + Melibiose in the cytosol. raffinose hydrolyzing enzyme (EC 3.2.1.26), encoded by (471872.6.peg.1444 and 471872.6.peg.1445) or 471872.6.peg.922. MetaNetX MNXR84097.
- H2O + Melibiose -> D-Galactose + D-glucose in the cytosol. a-galactosidase (melibiose) (EC 3.2.1.22), encoded by 471872.6.peg.642. MetaNetX MNXR93706.